A KEGG organism pathway
Organism: Halohasta litchfieldiae (Prokaryotes > Archaea > Methanobacteriota > Halohasta)
Derived from the reference map by orthology, which does not show that the pathway is active here.
Only part of this genome's gene assignments is listed here.

Reaction sequence 1
Step 1: Pyruvate => (S)-2-Acetolactate. (S)-2-Acetolactate + CO2 <=> 2 Pyruvate (R00226, EC 2.2.1.6). Catalysed by acetolactate synthase I/II/III large subunit: halTADL_0360, halTADL_2932; acetolactate synthase I/III small subunit: halTADL_0361.
Step 2: (S)-2-Acetolactate <=> 3-Hydroxy-3-methyl-2-oxobutanoic acid (R05071, EC 1.1.1.86). Catalysed by ketol-acid reductoisomerase: halTADL_0362.
Step 3: 3-Hydroxy-3-methyl-2-oxobutanoic acid => (R)-2,3-Dihydroxy-3-methylbutanoate. (R)-2,3-Dihydroxy-3-methylbutanoate + NADP+ <=> 3-Hydroxy-3-methyl-2-oxobutanoic acid + NADPH + H+ (R04440, EC 1.1.1.86). Catalysed by ketol-acid reductoisomerase: halTADL_0362.
- Alternative to steps 2-3: (S)-2-Acetolactate => (R)-2,3-Dihydroxy-3-methylbutanoate. (R)-2,3-Dihydroxy-3-methylbutanoate + NADP+ <=> (S)-2-Acetolactate + NADPH + H+ (R04439, EC 1.1.1.86). Catalysed by ketol-acid reductoisomerase: halTADL_0362.
Step 4: (R)-2,3-Dihydroxy-3-methylbutanoate => 3-Methyl-2-oxobutanoic acid. (R)-2,3-Dihydroxy-3-methylbutanoate <=> 3-Methyl-2-oxobutanoic acid + H2O (R04441, EC 4.2.1.9). Catalysed by dihydroxy-acid dehydratase: halTADL_2417.
Step 5: 3-Methyl-2-oxobutanoic acid <=> L-Valine. L-Valine + 2-Oxoglutarate <=> 3-Methyl-2-oxobutanoic acid + L-Glutamate (R01214, EC 2.6.1.42). Catalysed by branched-chain amino acid aminotransferase: halTADL_0931, halTADL_1961.
Step 6: New starting compound: 2-Oxobutanoate => (S)-2-Aceto-2-hydroxybutanoate. Pyruvate + 2-Oxobutanoate <=> (S)-2-Aceto-2-hydroxybutanoate + CO2 (R08648, EC 2.2.1.6). Catalysed by acetolactate synthase I/II/III large subunit: halTADL_0360, halTADL_2932; acetolactate synthase I/III small subunit: halTADL_0361.
Step 7: (S)-2-Aceto-2-hydroxybutanoate <=> (R)-3-Hydroxy-3-methyl-2-oxopentanoate (R05069, EC 1.1.1.86). Catalysed by ketol-acid reductoisomerase: halTADL_0362.
Step 8: (R)-3-Hydroxy-3-methyl-2-oxopentanoate => (R)-2,3-Dihydroxy-3-methylpentanoate. (R)-2,3-Dihydroxy-3-methylpentanoate + NADP+ <=> (R)-3-Hydroxy-3-methyl-2-oxopentanoate + NADPH + H+ (R05068, EC 1.1.1.86). Catalysed by ketol-acid reductoisomerase: halTADL_0362.
Step 9: (R)-2,3-Dihydroxy-3-methylpentanoate => (S)-3-Methyl-2-oxopentanoic acid. (R)-2,3-Dihydroxy-3-methylpentanoate <=> (S)-3-Methyl-2-oxopentanoic acid + H2O (R05070, EC 4.2.1.9). Catalysed by dihydroxy-acid dehydratase: halTADL_2417.
Step 10: (S)-3-Methyl-2-oxopentanoic acid <=> L-Isoleucine. L-Isoleucine + 2-Oxoglutarate <=> (S)-3-Methyl-2-oxopentanoic acid + L-Glutamate (R02199, EC 2.6.1.42). Catalysed by branched-chain amino acid aminotransferase: halTADL_0931, halTADL_1961.

Reaction sequence 2
Step 1: Oxaloacetate + Acetyl-CoA => Citrate. Citrate + CoA <=> Acetyl-CoA + H2O + Oxaloacetate (R00351, EC 2.3.3.1, 2.3.3.5). Catalysed by citrate synthase: halTADL_0686, halTADL_0824.
Step 2: Citrate => Isocitrate. Citrate <=> cis-Aconitate + H2O (R01325, EC 4.2.1.3). Catalysed by aconitate hydratase: halTADL_2902. Then: Isocitrate <=> cis-Aconitate + H2O (R01900, EC 4.2.1.3). Catalysed by aconitate hydratase: halTADL_2902. Alternatively: Citrate <=> Isocitrate (R01324, EC 4.2.1.3). Catalysed by aconitate hydratase: halTADL_2902.
Step 3: Isocitrate => 2-Oxoglutarate. Isocitrate + NADP+ <=> Oxalosuccinate + NADPH + H+ (R01899, EC 1.1.1.42). Catalysed by isocitrate dehydrogenase: halTADL_0758. Then: Oxalosuccinate <=> 2-Oxoglutarate + CO2 (R00268, EC 1.1.1.42). Catalysed by isocitrate dehydrogenase: halTADL_0758. Alternatively: Isocitrate + NADP+ <=> 2-Oxoglutarate + CO2 + NADPH + H+ (R00267, EC 1.1.1.42). Catalysed by isocitrate dehydrogenase: halTADL_0758.

Reaction sequence 3
Step 1: L-Glutamate => LysW-L-glutamate. L-Glutamate + alpha-Aminoadipate carrier protein LysW + ATP <=> LysW-L-glutamate + ADP + Orthophosphate (R10929, EC 6.3.2.60). Catalysed by glutamate---[amino group carrier protein] ligase: halTADL_1873.
Step 2: LysW-L-glutamate => LysW-L-glutamyl 5-phosphate. LysW-L-glutamate + ATP <=> LysW-L-glutamyl 5-phosphate + ADP (R10930, EC 2.7.2.19). Catalysed by [amino group carrier protein]-L-2-aminoadipate/L-glutamate 6-kinase: halTADL_1875.
Step 3: LysW-L-glutamyl 5-phosphate => LysW-L-glutamate 5-semialdehyde. LysW-L-glutamyl 5-phosphate + NADPH + H+ <=> LysW-L-glutamate 5-semialdehyde + NADP+ + Orthophosphate (R10931, EC 1.2.1.106). Catalysed by [amino group carrier protein]-6-phospho-L-2-aminoadipate/5-phospho-L-glutamate reductase: halTADL_1874.
Step 4: LysW-L-glutamate 5-semialdehyde => LysW-L-ornithine. LysW-L-glutamate 5-semialdehyde + L-Glutamate <=> LysW-L-ornithine + 2-Oxoglutarate (R10932, EC 2.6.1.-). Catalysed by [amino-group carrier protein]-gamma-(L-lysyl/L-ornithyl)-L-glutamate aminotransferase: halTADL_1876.
Step 5: LysW-L-ornithine => L-Ornithine. LysW-L-ornithine + H2O <=> L-Ornithine + alpha-Aminoadipate carrier protein LysW (R10933, EC 3.5.1.132). Catalysed by [amino group carrier protein]-lysine/ornithine hydrolase: halTADL_1877.

Reaction sequence 4
Step 1: Pyruvate => (R)-2-Methylmalate. Acetyl-CoA + Pyruvate + H2O <=> (R)-2-Methylmalate + CoA (R07399, EC 2.3.3.21). Catalysed by (R)-citramalate synthase: halTADL_1156.
Step 2: (R)-2-Methylmalate => 2-Methylmaleate. (R)-2-Methylmalate <=> 2-Methylmaleate + H2O (R03896, EC 4.2.1.35). Catalysed by 3-isopropylmalate/(R)-2-methylmalate dehydratase large subunit: halTADL_0364; 3-isopropylmalate/(R)-2-methylmalate dehydratase small subunit: halTADL_0365.
Step 3: 2-Methylmaleate => D-erythro-3-Methylmalate. 2-Methylmaleate + H2O <=> D-erythro-3-Methylmalate (R03898, EC 4.2.1.35). Catalysed by 3-isopropylmalate/(R)-2-methylmalate dehydratase large subunit: halTADL_0364; 3-isopropylmalate/(R)-2-methylmalate dehydratase small subunit: halTADL_0365.
Step 4: D-erythro-3-Methylmalate => 2-Oxobutanoate. 2-Oxobutanoate + CO2 + NADH + H+ <=> D-erythro-3-Methylmalate + NAD+ (R00994, EC 1.1.1.85). Catalysed by 3-isopropylmalate dehydrogenase: halTADL_0366.

Reaction sequence 5
Step 1: 3-Methyl-2-oxobutanoic acid + Acetyl-CoA => alpha-Isopropylmalate. alpha-Isopropylmalate + CoA <=> Acetyl-CoA + 3-Methyl-2-oxobutanoic acid + H2O (R01213, EC 2.3.3.13). Catalysed by 2-isopropylmalate synthase: halTADL_0359.
Step 2: alpha-Isopropylmalate => (2R,3S)-3-Isopropylmalate. alpha-Isopropylmalate <=> 2-Isopropylmaleate + H2O (R03968, EC 4.2.1.33). Catalysed by 3-isopropylmalate/(R)-2-methylmalate dehydratase large subunit: halTADL_0364; 3-isopropylmalate/(R)-2-methylmalate dehydratase small subunit: halTADL_0365. Then: (2R,3S)-3-Isopropylmalate <=> 2-Isopropylmaleate + H2O (R04001, EC 4.2.1.33). Catalysed by 3-isopropylmalate/(R)-2-methylmalate dehydratase large subunit: halTADL_0364; 3-isopropylmalate/(R)-2-methylmalate dehydratase small subunit: halTADL_0365.
Step 3: (2R,3S)-3-Isopropylmalate => 4-Methyl-2-oxopentanoate. (2R,3S)-3-Isopropylmalate + NAD+ <=> (2S)-2-Isopropyl-3-oxosuccinate + NADH + H+ (R04426, EC 1.1.1.85). Catalysed by 3-isopropylmalate dehydrogenase: halTADL_0366. Then: 4-Methyl-2-oxopentanoate + CO2 <=> (2S)-2-Isopropyl-3-oxosuccinate (R01652). Non-enzymatic.

Reaction sequence 6 (genes listed for only part of it)
Step 1: L-2-Aminoadipate => LysW-gamma-L-alpha-aminoadipate. Reaction R09775.
Step 2: LysW-gamma-L-alpha-aminoadipate => LysW-gamma-L-alpha-aminoadipyl 6-phosphate. LysW-gamma-L-alpha-aminoadipate + ATP <=> LysW-gamma-L-alpha-aminoadipyl 6-phosphate + ADP (R09776, EC 2.7.2.17). Catalysed by [amino group carrier protein]-L-2-aminoadipate/L-glutamate 6-kinase: halTADL_1875.
Step 3: LysW-gamma-L-alpha-aminoadipyl 6-phosphate => LysW-gamma-L-alpha-aminoadipate 6-semialdehyde. LysW-gamma-L-alpha-aminoadipyl 6-phosphate + NADPH + H+ <=> LysW-gamma-L-alpha-aminoadipate 6-semialdehyde + NADP+ + Orthophosphate (R09777, EC 1.2.1.103). Catalysed by [amino group carrier protein]-6-phospho-L-2-aminoadipate/5-phospho-L-glutamate reductase: halTADL_1874.
Step 4: LysW-gamma-L-alpha-aminoadipate 6-semialdehyde => LysW-gamma-L-lysine. LysW-gamma-L-alpha-aminoadipate 6-semialdehyde + L-Glutamate <=> LysW-gamma-L-lysine + 2-Oxoglutarate (R09778, EC 2.6.1.118). Catalysed by [amino-group carrier protein]-gamma-(L-lysyl/L-ornithyl)-L-glutamate aminotransferase: halTADL_1876.
Step 5: LysW-gamma-L-lysine => L-Lysine. LysW-gamma-L-lysine + H2O <=> L-Lysine + alpha-Aminoadipate carrier protein LysW (R09779, EC 3.5.1.130). Catalysed by [amino group carrier protein]-lysine/ornithine hydrolase: halTADL_1877.

Further reactions
- N-Acetylornithine => L-Ornithine. N-Acetylornithine + H2O <=> Acetate + L-Ornithine (R00669, EC 3.5.1.16). Catalysed by acetylornithine deacetylase: halTADL_0826.
- L-Aspartate => 4-Phospho-L-aspartate. ATP + L-Aspartate <=> ADP + 4-Phospho-L-aspartate (R00480, EC 2.7.2.4). Catalysed by aspartate kinase: halTADL_1916.
- 4-Phospho-L-aspartate => L-Aspartate 4-semialdehyde. L-Aspartate 4-semialdehyde + Orthophosphate + NADP+ <=> 4-Phospho-L-aspartate + NADPH + H+ (R02291, EC 1.2.1.11). Catalysed by aspartate-semialdehyde dehydrogenase: halTADL_0714.
- Links 2-Oxoglutarate + L-Phenylalanine and L-Glutamate + Phenylpyruvate. L-Phenylalanine + 2-Oxoglutarate <=> Phenylpyruvate + L-Glutamate (R00694, EC 2.6.1.1). Catalysed by aspartate aminotransferase: halTADL_0403, halTADL_1638, halTADL_3081.
- Links 2-Oxoglutarate + L-Tyrosine and L-Glutamate + 3-(4-Hydroxyphenyl)pyruvate. L-Tyrosine + 2-Oxoglutarate <=> 3-(4-Hydroxyphenyl)pyruvate + L-Glutamate (R00734, EC 2.6.1.1). Catalysed by aspartate aminotransferase: halTADL_0403, halTADL_1638, halTADL_3081.
- 2-Oxoglutarate => Succinyl-CoA. 2 Reduced ferredoxin + Succinyl-CoA + CO2 + 2 H+ <=> 2 Oxidized ferredoxin + 2-Oxoglutarate + CoA (R01197, EC 1.2.7.11, 1.2.7.3). Catalysed by 2-oxoglutarate/2-oxoacid ferredoxin oxidoreductase subunit alpha: halTADL_1013; 2-oxoglutarate/2-oxoacid ferredoxin oxidoreductase subunit beta: halTADL_1012.
- 2-Oxoglutarate => Succinyl-CoA. 2-Oxoglutarate + CoA + NAD+ <=> Succinyl-CoA + CO2 + NADH + H+ (R08549, EC 1.2.1.105). Catalysed by dihydrolipoyl dehydrogenase: halTADL_0430, halTADL_2144.
- 2-Oxoadipate => Glutaryl-CoA. 2-Oxoadipate + CoA + NAD+ <=> Glutaryl-CoA + CO2 + NADH + H+ (R01933, EC 1.2.1.-). Catalysed by dihydrolipoyl dehydrogenase: halTADL_0430, halTADL_2144.
- Pyruvate => Acetyl-CoA. Pyruvate + CoA + NAD+ <=> Acetyl-CoA + CO2 + NADH + H+ (R00209, EC 1.2.1.104). Catalysed by pyruvate dehydrogenase E1 component subunit alpha: halTADL_2149; pyruvate dehydrogenase E1 component subunit beta: halTADL_2148; dihydrolipoyl dehydrogenase: halTADL_0430, halTADL_2144; pyruvate dehydrogenase E2 component (dihydrolipoyllysine-residue acetyltransferase): halTADL_2147.
- Pyruvate => Acetyl-CoA. 2 Reduced ferredoxin + Acetyl-CoA + CO2 + 2 H+ <=> 2 Oxidized ferredoxin + Pyruvate + CoA (R01196, EC 1.2.7.1, 1.2.7.11). Catalysed by pyruvate ferredoxin oxidoreductase alpha subunit: halTADL_0382; pyruvate ferredoxin oxidoreductase beta subunit: halTADL_0383; 2-oxoglutarate/2-oxoacid ferredoxin oxidoreductase subunit alpha: halTADL_1013; 2-oxoglutarate/2-oxoacid ferredoxin oxidoreductase subunit beta: halTADL_1012.
- 3-Methyl-2-oxobutanoic acid => 2-Methylpropanoyl-CoA. 3-Methyl-2-oxobutanoic acid + CoA + NAD+ <=> 2-Methylpropanoyl-CoA + CO2 + NADH + H+ (R01210, EC 1.2.1.25). Catalysed by dihydrolipoyl dehydrogenase: halTADL_0430, halTADL_2144.
- 2-Oxobutanoate => Propanoyl-CoA. 2 Oxidized ferredoxin + 2-Oxobutanoate + CoA <=> 2 Reduced ferredoxin + Propanoyl-CoA + CO2 + 2 H+ (R01199, EC 1.2.7.1). Catalysed by pyruvate ferredoxin oxidoreductase alpha subunit: halTADL_0382; pyruvate ferredoxin oxidoreductase beta subunit: halTADL_0383.
- 2-Oxobutanoate <=> (S)-2-Aminobutanoate. (S)-2-Aminobutanoate + 2-Oxoglutarate <=> 2-Oxobutanoate + L-Glutamate (R10991, EC 2.6.1.42). Catalysed by branched-chain amino acid aminotransferase: halTADL_0931, halTADL_1961.
- (S)-3-Methyl-2-oxopentanoic acid => (S)-2-Methylbutanoyl-CoA. (S)-3-Methyl-2-oxopentanoic acid + CoA + NAD+ <=> (S)-2-Methylbutanoyl-CoA + CO2 + NADH + H+ (R03171, EC 1.2.1.25). Catalysed by dihydrolipoyl dehydrogenase: halTADL_0430, halTADL_2144.
- Oxaloacetate <=> L-Aspartate. L-Aspartate + 2-Oxoglutarate <=> Oxaloacetate + L-Glutamate (R00355, EC 2.6.1.1). Catalysed by aspartate aminotransferase: halTADL_0403, halTADL_1638, halTADL_3081.
- alpha-Isopropylmalate => (2R,3S)-3-Isopropylmalate. (2R,3S)-3-Isopropylmalate <=> alpha-Isopropylmalate (R10170, EC 4.2.1.33). Catalysed by 3-isopropylmalate/(R)-2-methylmalate dehydratase large subunit: halTADL_0364; 3-isopropylmalate/(R)-2-methylmalate dehydratase small subunit: halTADL_0365.
- (2R,3S)-3-Isopropylmalate => 4-Methyl-2-oxopentanoate. (2R,3S)-3-Isopropylmalate + NAD+ <=> 4-Methyl-2-oxopentanoate + CO2 + NADH + H+ (R10052, EC 1.1.1.85). Catalysed by 3-isopropylmalate dehydrogenase: halTADL_0366.
- 4-Methyl-2-oxopentanoate <=> L-Leucine. L-Leucine + 2-Oxoglutarate <=> 4-Methyl-2-oxopentanoate + L-Glutamate (R01090, EC 2.6.1.42). Catalysed by branched-chain amino acid aminotransferase: halTADL_0931, halTADL_1961.
- 4-Methyl-2-oxopentanoate => 3-Methylbutanoyl-CoA. 4-Methyl-2-oxopentanoate + CoA + NAD+ <=> 3-Methylbutanoyl-CoA + CO2 + NADH + H+ (R01651, EC 1.2.1.25). Catalysed by dihydrolipoyl dehydrogenase: halTADL_0430, halTADL_2144.
- 2-(2'-Methylthio)ethylmalic acid <=> 3-(2'-Methylthio)ethylmalic acid (R08620, EC 4.2.1.170). Catalysed by 3-isopropylmalate/(R)-2-methylmalate dehydratase large subunit: halTADL_0364.
- Links 2-Oxo-5-methylthiopentanoic acid and Homomethionine. 2-Oxo-5-methylthiopentanoic acid + L-Amino acid <=> Homomethionine + 2-Oxo acid (R08622, EC 2.6.1.-). Catalysed by branched-chain amino acid aminotransferase: halTADL_0931, halTADL_1961.
- 2-(3'-Methylthio)propylmalic acid <=> 3-(3'-Methylthio)propylmalic acid (R08624, EC 4.2.1.170). Catalysed by 3-isopropylmalate/(R)-2-methylmalate dehydratase large subunit: halTADL_0364.
- Links 2-Oxo-6-methylthiohexanoic acid and Dihomomethionine. 2-Oxo-6-methylthiohexanoic acid + L-Amino acid <=> Dihomomethionine + 2-Oxo acid (R08626, EC 2.6.1.-). Catalysed by branched-chain amino acid aminotransferase: halTADL_0931, halTADL_1961.
- 2-(4'-Methylthio)butylmalic acid <=> 3-(4'-Methylthio)butylmalic acid (R08628, EC 4.2.1.170). Catalysed by 3-isopropylmalate/(R)-2-methylmalate dehydratase large subunit: halTADL_0364.
- 2-(5'-Methylthio)pentylmalic acid <=> 3-(5'-Methylthio)pentylmalic acid (R08634, EC 4.2.1.170). Catalysed by 3-isopropylmalate/(R)-2-methylmalate dehydratase large subunit: halTADL_0364.
- 2-(6'-Methylthio)hexylmalic acid <=> 3-(6'-Methylthio)hexylmalic acid (R08641, EC 4.2.1.170). Catalysed by 3-isopropylmalate/(R)-2-methylmalate dehydratase large subunit: halTADL_0364.
- 2-(7'-Methylthio)heptylmalic acid <=> 3-(7'-Methylthio)heptylmalic acid (R08645, EC 4.2.1.170). Catalysed by 3-isopropylmalate/(R)-2-methylmalate dehydratase large subunit: halTADL_0364.

This pathway is 2-Oxocarboxylic acid metabolism - Halohasta litchfieldiae.
KEGG pathway hae01210
Class: Pathway map

2-Oxocarboxylic acids, also called 2-oxo acids and alpha-keto acids, are the most elementary set of metabolites that includes pyruvate (2-oxopropanoate), 2-oxobutanoate, oxaloacetate (2-oxosuccinate) and 2-oxoglutarate. This diagram illustrates the architecture of chain extension and modification reaction modules for 2-oxocarboxylic acids. The chain extension module RM001 is a tricarboxylic pathway where acetyl-CoA derived carbon is used to extend the chain length by one. The chain modification modules RM002 (including RM032) and RM033, together with a reductive amination step (RC00006 or RC00036), generate basic and branched-chain amino acids, respectively. The modification module RM030 is used in the biosynthesis of glucosinolates, a class of plant secondary metabolites, for conversion to oxime followed by addition of thio-glucose moiety. Furthermore, the chain extension from 2-oxoadipate to 2-oxosuberate is followed by coenzyme B biosynthesis in methonogenic archaea.

Modules complete in this genome
- Valine/isoleucine biosynthesis, pyruvate => valine / 2-oxobutanoate => isoleucine (M00019)
- Citrate cycle, first carbon oxidation, oxaloacetate => 2-oxoglutarate (M00010)
- Citrate cycle, second carbon oxidation, 2-oxoglutarate => oxaloacetate (M00011)
- Ornithine biosynthesis, mediated by LysW, glutamate => ornithine (M00763)
- Isoleucine biosynthesis, pyruvate => 2-oxobutanoate (M00535)
- Leucine biosynthesis, 2-oxoisovalerate => 2-oxoisocaproate (M00432)
- Pyruvate oxidation, pyruvate => acetyl-CoA (M00307)
